KBase model GCF_000009985.1: Lysine degradation
Organism: Paramagnetospirillum magneticum AMB-1
3 reactions and 5 genes.
The model file names no subsystems; reactions are grouped by the subsystem or pathway that their identifiers have in BiGG, VMH, KEGG or MetaCyc, so a group may be only a fragment of its pathway.

1. 6-Amino-2-oxohexanoate cyclation
   2-Oxo-6-aminocaproate → H2O + H+ + delta1-Piperideine-2-carboxylate  (cytosol)

2. L-Lysine 2,3-aminomutase, EC 5.4.3.2
   L-Lysine ⇌ L-beta-Lysine  (cytosol)
   Genes: AMB_RS06530

3. Butanoyl-CoA:(acceptor) 2,3-oxidoreductase, EC 1.3.1.44, 1.3.8.1
   NADH + H+ + Crotonyl-CoA → NAD + Butyryl-CoA  (cytosol)
   Genes: (AMB_RS18215 and AMB_RS03480 and AMB_RS13080) or AMB_RS10220